Purine and Pyrimidine Biosynthesis in an organism or community that the file does not name
Subsystem of CL_bin_2_pep (JianfengLiu1/Biohydrogen_GEMs_iMeta), a genome-scale metabolic model of an organism or community that the file does not name. It holds 20 reactions and 16 genes.
The model file names no subsystems; reactions are grouped by the subsystem or pathway that their identifiers have in BiGG, VMH, KEGG or MetaCyc, so a group may be only a fragment of its pathway.

- L-Aspartate + GTP + IMP → N6-(1,2-Dicarboxyethyl)-AMP + GDP + 2 H+ + Phosphate in the cytosol. Adenylosuccinate synthase (EC 6.3.4.4), encoded by CL_bin_2_GM001488.
- N6-(1,2-Dicarboxyethyl)-AMP ⇌ AMP + Fumarate in the cytosol. Adenylsuccinate lyase (EC 4.3.2.2), encoded by CL_bin_2_GM001432.
- (S)-2-[5-Amino-1-(5-phospho-D-ribosyl)imidazole-4-carboxamido]succinate ⇌ 5-Amino-1-(5-Phospho-D-ribosyl)imidazole-4-carboxamide + Fumarate in the cytosol. Adenylosuccinate lyase (EC 4.3.2.2), encoded by CL_bin_2_GM001432.
- 10-Formyltetrahydrofolate + 5-Amino-1-(5-Phospho-D-ribosyl)imidazole-4-carboxamide ⇌ 5-Formamido-1-(5-phospho-D-ribosyl)imidazole-4-carboxamide + 5,6,7,8-Tetrahydrofolate in the cytosol. Phosphoribosylaminoimidazolecarboxamide formyltransferase (EC 2.1.2.3), encoded by CL_bin_2_GM001428.
- H2O + IMP ⇌ 5-Formamido-1-(5-phospho-D-ribosyl)imidazole-4-carboxamide in the cytosol. IMP cyclohydrolase (EC 2.1.2.3, 3.5.4.10), encoded by CL_bin_2_GM001428.
- 10-Formyltetrahydrofolate + N1-(5-Phospho-D-ribosyl)glycinamide ⇌ N2-Formyl-N1-(5-phospho-D-ribosyl)glycinamide + H+ + 5,6,7,8-Tetrahydrofolate in the cytosol. Phosphoribosylglycinamide formyltransferase (EC 2.1.2.2), encoded by CL_bin_2_GM001429.
- ATP + N2-Formyl-N1-(5-phospho-D-ribosyl)glycinamide + L-Glutamine + H2O → ADP + 2-(Formamido)-N1-(5-phospho-D-ribosyl)acetamidine + L-Glutamate + 2 H+ + Phosphate in the cytosol. Phosphoribosylformylglycinamidine synthase (EC 6.3.5.3), encoded by CL_bin_2_GM001765.
- ATP + 2-(Formamido)-N1-(5-phospho-D-ribosyl)acetamidine → ADP + 5-amino-1-(5-phospho-D-ribosyl)imidazole + H+ + Phosphate in the cytosol. Phosphoribosylaminoimidazole synthase (EC 6.3.3.1), encoded by CL_bin_2_GM001430.
- 5-amino-1-(5-phospho-D-ribosyl)imidazole + ATP + Bicarbonate → 5-phosphoribosyl-5-carboxyaminoimidazole + ADP + H+ + Phosphate in the cytosol. Phosphoribosylaminoimidazole carboxylase (EC 6.3.4.18), encoded by CL_bin_2_GM001377.
- 5-amino-1-(5-phospho-D-ribosyl)imidazole-4-carboxylate ⇌ 5-phosphoribosyl-5-carboxyaminoimidazole in the cytosol. Phosphoribosylaminoimidazole carboxylase (mutase rxn) (EC 5.4.99.18), encoded by CL_bin_2_GM001377.
- L-Aspartate + Carbamoyl phosphate → N-Carbamoyl-L-aspartate + H+ + Phosphate in the cytosol. Aspartate carbamoyltransferase (EC 2.1.3.2), encoded by CL_bin_2_GM000825 or CL_bin_2_GM001538.
- (S)-Dihydroorotate + H2O ⇌ N-Carbamoyl-L-aspartate + H+ in the cytosol. Dihydroorotase (EC 3.5.2.3), encoded by CL_bin_2_GM000824.
- (S)-Dihydroorotate + Menaquinone 8 → Menaquinol 8 + Orotate in the cytosol. Dihydroorotic acid (menaquinone-8), encoded by CL_bin_2_GM000381.
- Orotidine 5'-phosphate + Diphosphate ⇌ Orotate + 5-Phospho-alpha-D-ribose 1-diphosphate in the cytosol. Orotate phosphoribosyltransferase (EC 2.4.2.10), no gene assigned.
- L-Glutamine + H2O + 5-Phospho-alpha-D-ribose 1-diphosphate → L-Glutamate + Diphosphate + 5-Phospho-beta-D-ribosylamine in the cytosol. Glutamine phosphoribosyldiphosphate amidotransferase (EC 2.4.2.14), encoded by CL_bin_2_GM001431.
- ATP + Glycine + 5-Phospho-beta-D-ribosylamine ⇌ ADP + N1-(5-Phospho-D-ribosyl)glycinamide + H+ + Phosphate in the cytosol. Phosphoribosylglycinamide synthase (EC 6.3.4.13), encoded by CL_bin_2_GM001427.
- ATP + Ammonium + Xanthosine 5'-phosphate → AMP + GMP + 2 H+ + Diphosphate in the cytosol. GMP synthase (EC 6.3.5.2), encoded by CL_bin_2_GM000646.
- ATP + L-Glutamine + H2O + Xanthosine 5'-phosphate → AMP + L-Glutamate + GMP + 2 H+ + Diphosphate in the cytosol. GMP synthase (EC 6.3.5.2), encoded by CL_bin_2_GM000646.
- H+ + Orotidine 5'-phosphate → CO2 + UMP in the cytosol. Orotidine-5'-phosphate decarboxylase (EC 4.1.1.23), encoded by CL_bin_2_GM000379.
- 5-amino-1-(5-phospho-D-ribosyl)imidazole-4-carboxylate + L-Aspartate + ATP → (S)-2-[5-Amino-1-(5-phospho-D-ribosyl)imidazole-4-carboxamido]succinate + ADP + H+ + Phosphate in the cytosol. Phosphoribosylaminoimidazolesuccinocarboxamide synthase (EC 6.3.2.6), encoded by CL_bin_2_GM001216.